blankName (saracardoso/Metabolic_Models): Cholesterol biosynthesis 1 (Bloch pathway)
Organism: Homo sapiens
27 reactions and 21 genes.

1. MAR01440, EC 1.1.1.34
   2 H+ + HMG-CoA + 2 NADPH -> (R)-mevalonate + CoA + 2 NADP+  (cytosol)
   Genes: HMGCR
   Evidence: PMID 10698924, 11108725, 12454262, 3745272, 3883347

2. MAR01445, EC 2.7.1.36
   (R)-mevalonate + ATP -> (R)-5-phosphomevalonate + ADP + H+  (cytosol)
   Genes: MVK
   Evidence: PMID 1377680, 14730012, 11108725, 11111075, 12121718, 14730012, 17180682, 7904598

3. MAR01448, EC 2.7.4.2
   (R)-5-diphosphomevalonate + ADP <-> (R)-5-phosphomevalonate + ATP  (cytosol)
   Genes: PMVK
   Evidence: PMID 16519518, 14729858, 10191291, 11108725, 12121718, 14729858, 17180682, 8663599

4. MAR01454, EC 5.3.3.2
   isopentenyl-pPP -> dimethylallyl-PP  (cytosol)
   Genes: IDI1 or IDI2
   Evidence: PMID 8806705, 11108725, 12121718, 17180682, 8806705 Closed in the default model.

5. MAR01465, EC 2.5.1.21
   PPi + presqualene-PP <-> 2 farnesyl-PP  (cytosol)
   Genes: FDFT1
   Evidence: PMID 10896663, 11108725, 1527001, 17180682, 7864626, 8509416

6. MAR01467, EC 2.5.1.21
   H+ + NADPH + presqualene-PP -> NADP+ + PPi + squalene  (cytosol)
   Genes: FDFT1
   Evidence: PMID 10896663, 10449533, 1527001, 7864626, 8509416

7. MAR01470, EC 1.14.13.132
   H+ + NADPH + O2 + squalene -> H2O + NADP+ + squalene 2,3-oxide  (cytosol)
   Genes: SQLE
   Evidence: PMID 10666321, 10484604, 10666321, 11108725, 7946524, 8993542

8. MAR01473, EC 5.4.99.7
   squalene 2,3-oxide -> lanosterol  (cytosol)
   Genes: LSS
   Evidence: PMID 8593458, 5918048, 10484604, 11108725, 7639730, 7946524, 8993542

9. MAR01477, EC 1.14.13.70
   H+ + lanosterol + NADPH + O2 -> 4,4-dimethyl-14alpha-hydroxymethyl-5alpha-cholesta-8,24-dien-3beta-ol + H2O + NADP+  (cytosol)
   Genes: CYP51A1

10. MAR01478, EC 1.14.13.70
   4,4-dimethyl-14alpha-hydroxymethyl-5alpha-cholesta-8,24-dien-3beta-ol + H+ + NADPH + O2 -> 4,4-dimethyl-14alpha-formyl-5alpha-cholesta-8,24-dien-3beta-ol + 2 H2O + NADP+  (cytosol)
   Genes: CYP51A1

11. MAR01479, EC 1.14.13.70
   4,4-dimethyl-14alpha-formyl-5alpha-cholesta-8,24-dien-3beta-ol + NADPH + O2 -> 4,4-dimethyl-5alpha-cholesta-8,14,24-trien-3beta-ol + formate + H2O + NADP+  (cytosol)
   Genes: CYP51A1
   Evidence: PMID 11111101

12. MAR01484, EC 1.3.1.70
   4,4-dimethyl-5alpha-cholesta-8,14,24-trien-3beta-ol + H+ + NADPH -> 14-demethyllanosterol + NADP+  (cytosol)
   Genes: LBR or TM7SF2
   Evidence: PMID 16784888, 11969204, 7946524

13. MAR01490, EC 1.14.13.72
   14-demethyllanosterol + H+ + NADPH + O2 -> 4alpha-hydroxymethyl-4beta-methyl-5alpha-cholesta-8,24-dien-3beta-ol + H2O + NADP+  (cytosol)
   Genes: MSMO1 or FAXDC2

14. MAR01493, EC 1.14.13.72
   4alpha-hydroxymethyl-4beta-methyl-5alpha-cholesta-8,24-dien-3beta-ol + H+ + NADPH + O2 -> 4alpha-formyl-4beta-methyl-5alpha-cholesta-8,24-dien-3beta-ol + 2 H2O + NADP+  (cytosol)
   Genes: MSMO1 or FAXDC2

15. MAR01494, EC 1.14.13.72
   4alpha-formyl-4beta-methyl-5alpha-cholesta-8,24-dien-3beta-ol + H+ + NADPH + O2 -> 4alpha-carboxy-4beta-methyl-5alpha-cholesta-8,24-dien-3beta-ol + H2O + NADP+  (cytosol)
   Genes: MSMO1 or FAXDC2

16. MAR01495, EC 1.1.1.170
   4alpha-carboxy-4beta-methyl-5alpha-cholesta-8,24-dien-3beta-ol + NADP+ -> 3-keto-4-methylzymosterol + CO2 + H+ + NADPH  (cytosol)
   Genes: NSDHL or MAGEA2B or MAGEA2
   Evidence: PMID 10369263, 11969204, 12837764, 14506130, 7946524

17. MAR01500, EC 1.1.1.270
   3-keto-4-methylzymosterol + 3 H+ + NADP+ <-> 4alpha-methylzymosterol + NADPH  (cytosol)
   Genes: HSD17B7
   Evidence: PMID 11969204, 10544267, 12732193, 12829805

18. MAR01502, EC 1.14.13.72
   4alpha-methylzymosterol + H+ + NADPH + O2 -> 4alpha-hydroxymethyl-5alpha-cholesta-8,24-dien-3beta-ol + H2O + NADP+  (cytosol)
   Genes: MSMO1 or FAXDC2

19. MAR01503, EC 1.14.13.72
   4alpha-hydroxymethyl-5alpha-cholesta-8,24-dien-3beta-ol + H+ + NADPH + O2 -> 4alpha-formyl-5alpha-cholesta-8,24-dien-3beta-ol + 2 H2O + NADP+  (cytosol)
   Genes: MSMO1 or FAXDC2

20. MAR01504, EC 1.14.13.72
   4alpha-formyl-5alpha-cholesta-8,24-dien-3beta-ol + H+ + NADPH + O2 -> 4alpha-carboxy-5alpha-cholesta-8,24-dien-3beta-ol + H2O + NADP+  (cytosol)
   Genes: MSMO1 or FAXDC2

21. MAR01505, EC 1.1.1.170
   4alpha-carboxy-5alpha-cholesta-8,24-dien-3beta-ol + NADP+ -> 5alpha-cholesta-8,24-dien-3-one + CO2 + H+ + NADPH  (cytosol)
   Genes: NSDHL
   Evidence: PMID 14506130

22. MAR01509, EC 1.1.1.270
   5alpha-cholesta-8,24-dien-3-one + H+ + NADPH -> NADP+ + zymosterol  (cytosol)
   Genes: HSD17B7
   Evidence: PMID 11969204

23. MAR01512, EC 5.3.3.5
   zymosterol -> 5alpha-cholesta-7,24-dien-3beta-ol  (cytosol)
   Genes: EBP
   Evidence: PMID 10391218, 10391219, 12133002, 2422166, 7946524

24. MAR01516, EC 1.14.21.6
   5alpha-cholesta-7,24-dien-3beta-ol + H+ + NADPH + O2 -> 7-dehydrodesmosterol + 2 H2O + NADP+  (cytosol)
   Genes: SC5D
   Evidence: PMID 12189593, 12812989, 11969204

25. MAR01519, EC 1.3.1.21
   7-dehydrodesmosterol + H+ + NADPH -> desmosterol + NADP+  (cytosol)
   Genes: DHCR7
   Evidence: PMID 9465114, 15670717, 9465114, 11111101

26. MAR01526, EC 1.3.1.72
   desmosterol + H+ + NADPH -> cholesterol + NADP+  (cytosol)
   Genes: DHCR24
   Evidence: PMID 11519011, 15670717, 7946524, 9465114

27. MAR01496, EC 1.1.1.170
   4alpha-carboxy-4beta-methyl-5alpha-cholesta-8,24-dien-3beta-ol + NAD+ -> 3-keto-4-methylzymosterol + CO2 + H+ + NADH  (cytosol)
   Genes: NSDHL
   Evidence: PMID 14506130, 10369263, 11969204, 12837764, 14506130, 7946524